Cysteine and methionine metabolism in Sellimonas intestinalis
Subsystem of 1653434.9 (emmamglass/ProbioticsAndWomensHealth), a genome-scale metabolic model of Sellimonas intestinalis. It holds 24 reactions and 36 genes.
The model file names no subsystems; reactions are grouped by the subsystem or pathway that their identifiers have in BiGG, VMH, KEGG or MetaCyc, so a group may be only a fragment of its pathway.
Identifiers like lic:LIC_12184 are KEGG genes, often of other species, which seem to stand in for this genome's matching genes.

1. Serine Acetyltransferase (rxn27109_c), EC 2.3.1.30
   Acetyl-CoA + L-Serine <-> O-Acetyl-L-serine + CoA  (cytosol)
   Genes: lic:LIC_12184 or blab:EYS05_11985

2. Cysteine Synthase (rxn32343_c), EC 2.5.1.47, 2.5.1.65
   H2S + O-Acetyl-L-serine -> Acetate + L-Cysteine  (cytosol)
   Genes: csci:HDCHBGLK_00171 or blab:EYS05_08315

3. L-Cysteine Hydrogen-Sulfide-Lyase (Deaminating; Pyruvate-Forming) (rxn33352_c), EC 4.1.99.1, 4.4.1.1, 4.4.1.28
   L-Cysteine + H2O -> NH3 + Pyruvate + H+ + H2S  (cytosol)
   Genes: coo:CCU_23510 or bast:BAST_1235 or tlt:OCC_05686 or mja:MJ_1025

4. L-Cystine L-Cysteine-Lyase (Deaminating) (rxn01735_c), EC 4.4.1.1, 4.4.1.8
   L-Cystine + H2O <-> Thiocysteine + NH3 + Pyruvate  (cytosol)
   Genes: coo:CCU_23510 or bast:BAST_1235 or tlt:OCC_05686

5. O-Acetyl-L-Homoserine:Hydrogen Sulfide S-(3-Amino-3-Carboxypropyl)Transferase (rxn35281_c), EC 2.5.1.49, 4.2.99.10
   H2S + O-Acetyl-L-homoserine -> Acetate + Homocysteine  (cytosol)
   Genes: rgn:RGna_01495 or arf:AR1Y2_0481

6. 5-Methyltetrahydrofolate:L-homocysteine S-methyltransferase (rxn35345_c), EC 2.1.1.13
   Homocysteine + 5-Methyltetrahydrofolate <-> L-Methionine + Tetrahydrofolate  (cytosol)
   Genes: eel:EUBELI_01383 or daa:AKL17_2636 or csci:HDCHBGLK_03097

7. Methionine Adenosyltransferase (rxn28979_c), EC 2.5.1.6
   L-Methionine + H2O + ATP -> S-Adenosyl-L-methionine + Phosphate + PPi + H+  (cytosol)
   Genes: ehl:EHLA_0336

8. DNA (cytosine-5-)-methyltransferase (rxn35283_c), EC 2.1.1.37
   DNA cytosine + S-Adenosyl-L-methionine <-> DNA 5-methylcytosine + S-Adenosyl-homocysteine + H+  (cytosol)
   Genes: rto:RTO_14860 or ere:EUBREC_0812 or ral:Rumal_2514 or dsw:QR90_05065 or sgq:SGLAD_v1c04160 or aarg:Aargi30884_00350 or aarg:Aargi30884_00340 or amij:EQM06_00700 or mbh:MMB_0688

9. S-Adenosyl-L-homocysteine homocysteinylribohydrolase (rxn00143_c), EC 3.2.2.9
   H2O + S-Adenosyl-homocysteine <-> S-Ribosylhomocysteine + Adenine  (cytosol)
   Genes: rgn:RGna_02800

10. 5'-methylthioadenosine nucleosidase (rxn30734_c), EC 3.2.2.16, 3.2.2.9
   H2O + 5-Methylthioadenosine <-> 5-Methylthio-D-ribose + Adenine  (cytosol)
   Genes: rgn:RGna_02800

11. S-(5-deoxy-D-ribos-5-yl)-L-homocysteine homocysteine-lyase[(4S)-4,5-dihydroxypentan-2,3-dione-forming] (rxn14169_c), EC 4.4.1.21
   S-Ribosylhomocysteine -> N-(3-Oxododecanoyl)homoserine lactone + Homocysteine  (cytosol)
   Genes: bprs:CK3_00510

12. 2-keto-4-methylthiobutyrate transamination (rxn32249_c), EC 2.6.1.5, 2.6.1.57
   4-methylthio 2-oxobutyrate + L-Glutamate <-> 2-Oxoglutarate + L-Methionine  (cytosol)
   Genes: mdv:C5Q96_00430

13. L-Cysteate:2-oxoglutarate aminotransferase (rxn33740_c), EC 2.6.1.1
   L-Cysteate + 2-Oxoglutarate <-> 3-Sulfopyruvate + L-Glutamate  (cytosol)
   Genes: csci:HDCHBGLK_02333

14. 3-Sulfino-L-Alanine:2-Oxoglutarate Aminotransferase (rxn33295_c), EC 2.6.1.1
   3-Sulfinoalanine + 2-Oxoglutarate <-> 3-Sulfinopyruvate + L-Glutamate  (cytosol)
   Genes: csci:HDCHBGLK_02333

15. CGT (rxn34671_c), EC 2.6.1.1, 2.6.1.3
   Mercaptopyruvate + L-Glutamate <-> 2-Oxoglutarate + L-Cysteine  (cytosol)
   Genes: csci:HDCHBGLK_02333

16. L-methionine:oxidized-thioredoxin S-oxidoreductase (rxn06077_c), EC 1.8.4.13, 1.8.4.14
   H2O + L-Methionine + trdox <-> L-Methionine S-oxide + trdrd  (cytosol)
   Genes: pxv:FXF36_11125

17. Beta-cystathionase (rxn30634_c), EC 4.4.1.8
   (2R)-2-azaniumyl-4-{[(2R)-2-azaniumyl-2-carboxylatoethyl]sulfanyl}butanoate + H2O -> Homocysteine + NH3 + Pyruvate  (cytosol)
   Genes: coo:CCU_23510 or bast:BAST_1235

18. L-Serine hydro-lyase (deaminating) (rxn00426_c), EC 4.3.1.17
   L-Serine <-> Dehydroalanine + H2O  (cytosol)
   Genes: bhan:CGC63_09065 or bpro:PMF13cell1_04627

19. Homoserine O-Succinyltransferase (rxn33981_c), EC 2.3.1.46
   L-Homoserine + Succinyl-CoA -> O-Succinyl-L-homoserine + CoA  (cytosol)
   Genes: meye:TL18_05865 or csci:HDCHBGLK_03308

20. Acetyl-CoA:L-homoserine O-acetyltransferase (rxn01303_c), EC 2.3.1.31
   Acetyl-CoA + L-Homoserine -> O-Acetyl-L-homoserine + CoA  (cytosol)
   Genes: meye:TL18_05865 or csci:HDCHBGLK_03308

21. 2,3-Diketo-5-Methylthiopentyl-1-Phosphate Keto---Enol-Isomerase (rxn05105_c), EC 3.1.3.77, 5.3.2.5
   2,3-diketo5-methylthio-1-phosphopentane <-> 2-Hydroxy-3-keto-5-methylthiopentenyl-1-phosphate  (cytosol)
   Genes: cdrk:B9W14_14380

22. 3-Mercaptolactate:NAD+ oxidoreductase (rxn02228_c), EC 1.1.1.27
   3-Mercaptolactate + NAD <-> NADH + H+ + Mercaptopyruvate  (cytosol)
   Genes: rgn:RGna_09990

23. Putrescine Aminopropyltransferase (rxn28988_c), EC 2.5.1.16
   Putrescine + S-Adenosylmethioninamine <-> 5-Methylthioadenosine + Spermidine + H+  (cytosol)
   Genes: dat:HRM2_06250 or rgn:RGna_12395

24. S-Adenosylmethioninamine:Spermidine 3-Aminopropyltransferase (rxn34576_c), EC 2.5.1.16, 2.5.1.22
   Spermine + H+ + 5-Methylthioadenosine <-> Spermidine + S-Adenosylmethioninamine  (cytosol)
   Genes: dat:HRM2_06250 or rgn:RGna_12395

Genes: ehl:EHLA_0336, dat:HRM2_06250, rgn:RGna_12395, lic:LIC_12184, blab:EYS05_11985, coo:CCU_23510, bast:BAST_1235, tlt:OCC_05686, mja:MJ_1025, mdv:C5Q96_00430, rgn:RGna_02800, eel:EUBELI_01383, daa:AKL17_2636, csci:HDCHBGLK_03097, bhan:CGC63_09065, bpro:PMF13cell1_04627, meye:TL18_05865, csci:HDCHBGLK_03308, rto:RTO_14860, ere:EUBREC_0812, ral:Rumal_2514, dsw:QR90_05065, sgq:SGLAD_v1c04160, aarg:Aargi30884_00350, aarg:Aargi30884_00340, amij:EQM06_00700, mbh:MMB_0688, cdrk:B9W14_14380, rgn:RGna_01495, arf:AR1Y2_0481, bprs:CK3_00510, csci:HDCHBGLK_02333, rgn:RGna_09990, csci:HDCHBGLK_00171, blab:EYS05_08315, pxv:FXF36_11125